Butirosin and neomycin biosynthesis in Helicobacter pylori XZ274
Subsystem of Path2Models BMID000000142332, a genome-scale metabolic model of Helicobacter pylori XZ274. It holds 1 reaction and 1 gene.
The model assigns no subsystems; reactions are grouped by the KEGG pathway of their KEGG reaction, so a group may be only a fragment of its pathway. Arrows are two-way because the pipeline did not curate directions.

- H(+) + beta-D-glucose 6-phosphate(2-) + ADP <=> ATP + D-glucopyranose in the intracellular. ATP:D-glucose 6-phosphotransferase (EC 2.7.1.1, 2.7.1.2), encoded by MWE_1283. KEGG R00299.